Polyketide sugar unit biosynthesis - Providencia stuartii ATCC 33672
KEGG pathway psx00523
Organism: Providencia stuartii ATCC 33672 (Prokaryotes > Bacteria > Enterobacteria > Providencia)
The steps and any description are KEGG's general ones. This genome's genes are matched to them by orthology.
Class: Metabolism > Metabolism of terpenoids and polyketides

dTDP-L-Rha biosynthesis, Glc-1P => dTDP-L-Rha (module M00793, partly present)
1. D-Glucose 1-phosphate => dTDP-glucose. dTTP + D-Glucose 1-phosphate <=> Diphosphate + dTDP-glucose (R02328, EC 2.7.7.24). Catalysed by glucose-1-phosphate thymidylyltransferase: rfbA (DR96_1006), rfbA (DR96_847).
2. dTDP-glucose => dTDP-4-oxo-6-deoxy-D-glucose. dTDP-glucose <=> dTDP-4-oxo-6-deoxy-D-glucose + H2O (R06513, EC 4.2.1.46). Catalysed by dTDP-glucose 4,6-dehydratase: rfbB (DR96_1005), rfbB (DR96_848).
3. dTDP-4-oxo-6-deoxy-D-glucose => dTDP-4-dehydro-beta-L-rhamnose. Reaction R06514. No gene is listed for this step.
4. dTDP-4-dehydro-beta-L-rhamnose => dTDP-L-rhamnose. Reaction R02777. No gene is listed for this step.

Compounds on the reference map, across all species
D-Glucose 1-phosphate; dTDP-4-dehydro-beta-L-rhamnose; dTDP-glucose; dTDP-6-deoxy-beta-L-talose; dTDP-L-rhamnose; dTDP-4-amino-4,6-dideoxy-D-glucose; dTDP-D-glucuronate; dTDP-3,4-dioxo-2,6-dideoxy-D-glucose; dTDP-D-fucose; dTDP-4-dimethylamino-4,6-dideoxy-5-C-methyl-D-allose; dTDP-4-oxo-5-C-methyl-L-rhamnose; dTDP-4-amino-4,6-dideoxy-5-C-methyl-D-allose; dTDP-4-oxo-6-deoxy-D-glucose; dTDP-3-oxo-6-deoxy-D-glucose; dTDP-3-oxo-4,6-dideoxy-D-glucose; dTDP-3-amino-3,4,6-trideoxy-D-glucose; dTDP-D-desosamine; dTDP-6-deoxy-D-allose; dTDP-3-methyl-4-oxo-2,6-dideoxy-L-allose; dTDP-L-mycarose; Maltol; dTDP-L-megosamine; dTDP-L-olivose; dTDP-L-oleandrose; dTDP-4-oxo-2,6-dideoxy-D-glucose; dTDP-3-amino-3,6-dideoxy-D-glucose; dTDP-4-oxo-6-deoxy-D-allose; dTDP-4-oxo-2,6-dideoxy-L-mannose; dTDP-4-oxo-2,6-dideoxy-D-allose; dTDP-D-mycaminose; dTDP-3-amino-2,3,6-trideoxy-4-keto-D-glucose; dTDP-5-dimethyl-L-lyxose; dTDP-3-oxo-2,6-dideoxy-D-glucose; dTDP-2,6-dideoxy-D-kanosamine; dTDP-D-angolosamine; dTDP-4-oxo-2,3,6-trideoxy-D-glucose; dTDP-4-amino-2,3,4,6-tetradeoxy-D-glucose; dTDP-D-forosamine; dTDP-3-methyl-4-oxo-2,6-dideoxy-D-glucose; dTDP-3-amino-3,6-dideoxy-alpha-D-galactopyranose; dTDP-3-dimethylamino-3,6-dideoxy-alpha-D-galactopyranose; dTDP-3-dehydro-6-deoxy-alpha-D-galactopyranose; dTDP-3-acetamido-3,6-dideoxy-alpha-D-galactopyranose; dTDP-alpha-D-fucofuranose; dTDP-3-O-methyl-4-oxo-2,6-dideoxy-L-mannose; dTDP-3-N,N-dimethylamino-2,3,6-trideoxy-4-keto-D-glucose; dTDP-3-N,N-dimethylamino-4-oxo-2,3,6-trideoxy-L-allose; dTDP-4-hydroxyamino-4,6-dideoxy-alpha-D-glucose; dTDP-4-deoxy-4-thio-alpha-D-digitoxose; dTDP-3-O-methyl-beta-L-rhamnose; dTDP-4-oxo-alpha-D-xylose; dTDP-4-oxo-2-deoxy-alpha-D-pentos-2-ene; dTDP-4-oxo-2-deoxy-beta-L-xylose; dTDP-4-amino-2,4-dideoxy-beta-L-xylose; dTDP-4-methylamino-2,4-dideoxy-beta-L-xylose; dTDP-4-ethylamino-3-O-methyl-2,4-dideoxy-L-threo-pentopyranose; dTDP-3-methyl-4-oxo-alpha-D-ribopyranose; dTDP-madurosamine

Related pathways
- Novobiocin biosynthesis; Amino sugar and nucleotide sugar metabolism; Streptomycin biosynthesis
